D-sorbitol biosynthesis I in an organism or community that the file does not name
Subsystem of filtered-Reactions.tbl (DriesClose/Validation-PaRMMoSaHN), a genome-scale metabolic model of an organism or community that the file does not name. It holds 4 reactions and 2 genes.

reaction | equation | compartment | EC | gene rule | PMID
rxn00558_c0: D-glucose-6-phosphate aldose-ketose-isomerase | D-glucose-6-phosphate <-> D-fructose-6-phosphate | cytosol | 5.3.1.9 | OCPOBL_16605 or OCPOBL_20340 | -
rxn02380_c0: beta-D-Glucose 6-phosphate ketol-isomerase | beta-D-Glucose 6-phosphate <-> D-fructose-6-phosphate | cytosol | 5.3.1.9 | OCPOBL_16605 or OCPOBL_20340 | -
rxn01977_c0: alpha-D-Glucose 6-phosphate ketol-isomerase | D-glucose-6-phosphate <-> beta-D-Glucose 6-phosphate | cytosol | 5.3.1.9 | OCPOBL_16605 or OCPOBL_20340 | -
rxn15364_c0: alpha-D-Glucose 6-phosphate ketol-isomerase | 6-O-phosphonato-alpha-D-glucopyranose <-> 6-O-phosphonato-beta-D-fructofuranose | cytosol | 5.3.1.9 | OCPOBL_16605 or OCPOBL_20340 | -